Sorghum_bicolor_SEED_model (dengxiao01/model_contorl): Transport
Organism: Sorghum bicolor
248 reactions and 47 genes.
The model file names no subsystems; reactions are grouped by the subsystem or pathway that their identifiers have in BiGG, VMH, KEGG or MetaCyc, so a group may be only a fragment of its pathway.

1. Potassium uptake (rxn05206_c0), EC 1.A.1.-.-
   K+ [extracellular_0] <-> K+ [cytosol_0]
   Genes: unknown gene

2. Glycine transporter (rxn05218_d0)
   Glycine [stroma_0] <-> Glycine [cytosol_0]
   Genes: unknown gene

3. Glycine transporter (rxn05218_m0)
   Glycine [mitochondria_0] <-> Glycine [cytosol_0]
   Genes: unknown gene

4. Glycine transporter (rxn05218_x0)
   Glycine [peroxisome_0] <-> Glycine [cytosol_0]
   Genes: unknown gene

5. Asparagine uptake (rxn05220_d0)
   L-Asparagine [stroma_0] <-> L-Asparagine [cytosol_0]
   Genes: unknown gene

6. Asparagine uptake (rxn05220_m0)
   L-Asparagine [mitochondria_0] <-> L-Asparagine [cytosol_0]
   Genes: unknown gene

7. Asparagine uptake (rxn05220_x0)
   L-Asparagine [peroxisome_0] <-> L-Asparagine [cytosol_0]
   Genes: unknown gene

8. tryptophan uptake (rxn05222_d0)
   L-Tryptophan [stroma_0] <-> L-Tryptophan [cytosol_0]
   Genes: unknown gene

9. tryptophan uptake (rxn05222_m0)
   L-Tryptophan [mitochondria_0] <-> L-Tryptophan [cytosol_0]
   Genes: unknown gene

10. tryptophan uptake (rxn05222_x0)
   L-Tryptophan [peroxisome_0] <-> L-Tryptophan [cytosol_0]
   Genes: unknown gene

11. Riboflavin permease (rxn05224_d0)
   Riboflavin [stroma_0] <-> Riboflavin [cytosol_0]
   Genes: unknown gene

12. Riboflavin permease (rxn05224_m0)
   Riboflavin [mitochondria_0] <-> Riboflavin [cytosol_0]
   Genes: unknown gene

13. sulfate permease (rxn05238_c0)
   Sulfate [extracellular_0] <-> Sulfate [cytosol_0]
   Genes: unknown gene

14. sulfate permease (rxn05238_d0)
   Sulfate [stroma_0] <-> Sulfate [cytosol_0]
   Genes: unknown gene

15. sulfate permease (rxn05238_v0)
   Sulfate [vacuole_0] <-> Sulfate [cytosol_0]
   Genes: unknown gene

16. Branched chain amino acid:H+ symporter (Valine) (rxn05245_d0)
   L-Valine [stroma_0] <-> L-Valine [cytosol_0]
   Genes: unknown gene

17. Branched chain amino acid:H+ symporter (Valine) (rxn05245_m0)
   L-Valine [mitochondria_0] <-> L-Valine [cytosol_0]
   Genes: unknown gene

18. Branched chain amino acid:H+ symporter (Valine) (rxn05245_x0)
   L-Valine [peroxisome_0] <-> L-Valine [cytosol_0]
   Genes: unknown gene

19. H2Ot5 (rxn05319_c0)
   H2O [extracellular_0] <-> H2O [cytosol_0]
   Genes: unknown gene

20. H2Ot5 (rxn05319_d0)
   H2O [stroma_0] <-> H2O [cytosol_0]
   Genes: unknown gene

21. H2Ot5 (rxn05319_m0)
   H2O [mitochondria_0] <-> H2O [cytosol_0]
   Genes: unknown gene

22. H2Ot5 (rxn05319_v0)
   H2O [vacuole_0] <-> H2O [cytosol_0]
   Genes: unknown gene

23. H2Ot5 (rxn05319_x0)
   H2O [peroxisome_0] <-> H2O [cytosol_0]
   Genes: unknown gene

24. CO2 transporter via diffusion (rxn05467_c0)
   CO2 [extracellular_0] <-> CO2 [cytosol_0]
   Genes: unknown gene

25. CO2 transporter via diffusion d0 (rxn05467_d0)
   CO2 [stroma_0] <-> CO2 [cytosol_0]
   Genes: unknown gene

26. CO2 transporter via diffusion m0 (rxn05467_m0)
   CO2 [mitochondria_0] <-> CO2 [cytosol_0]
   Genes: unknown gene

27. O2 transport via diffusion (rxn05468_c0)
   O2 [extracellular_0] <-> O2 [cytosol_0]
   Genes: unknown gene

28. O2 transport via diffusion (rxn05468_d0)
   O2 [stroma_0] <-> O2 [cytosol_0]
   Genes: unknown gene

29. O2 transport via diffusion (rxn05468_m0)
   O2 [mitochondria_0] <-> O2 [cytosol_0]
   Genes: unknown gene

30. O2 transport via diffusion (rxn05468_x0)
   O2 [peroxisome_0] <-> O2 [cytosol_0]
   Genes: unknown gene

31. Urea transport via facilitate diffusion (rxn05667_c0)
   Urea [extracellular_0] <-> Urea [cytosol_0]
   Genes: unknown gene

32. Urea transport via facilitate diffusion (rxn05667_d0)
   Urea [stroma_0] <-> Urea [cytosol_0]
   Genes: unknown gene

33. Urea transport via facilitate diffusion (rxn05667_m0)
   Urea [mitochondria_0] <-> Urea [cytosol_0]
   Genes: unknown gene

34. L-arginine transport via diffusion (extracellular to periplasm) (rxn08155_d0)
   L-Arginine [stroma_0] <-> L-Arginine [cytosol_0]
   Genes: unknown gene

35. L-arginine transport via diffusion (extracellular to periplasm) (rxn08155_m0)
   L-Arginine [mitochondria_0] <-> L-Arginine [cytosol_0]
   Genes: unknown gene

36. L-arginine transport via diffusion (extracellular to periplasm) (rxn08155_x0)
   L-Arginine [peroxisome_0] <-> L-Arginine [cytosol_0]
   Genes: unknown gene

37. Chlorideproton antiport (rxn08233_c0)
   H+ [extracellular_0] + 2 Cl- [cytosol_0] <-> H+ [cytosol_0] + 2 Cl- [extracellular_0]
   Genes: unknown gene

38. CMP transport via diffusion (extracellular to periplasm) (rxn08236_d0)
   CMP [stroma_0] <-> CMP [cytosol_0]
   Genes: unknown gene

39. CMP transport via diffusion (extracellular to periplasm) (rxn08236_m0)
   CMP [mitochondria_0] <-> CMP [cytosol_0]
   Genes: unknown gene

40. CMP transport via diffusion (extracellular to periplasm) (rxn08236_v0)
   CMP [vacuole_0] <-> CMP [cytosol_0]
   Genes: unknown gene

41. L-cysteine transport via diffusion (extracellular to periplasm) (rxn08284_d0)
   L-Cysteine [stroma_0] <-> L-Cysteine [cytosol_0]
   Genes: unknown gene

42. L-cysteine transport via diffusion (extracellular to periplasm) (rxn08284_m0)
   L-Cysteine [mitochondria_0] <-> L-Cysteine [cytosol_0]
   Genes: unknown gene

43. formate transport via diffusion (extracellular to periplasm) (rxn08525_d0)
   Formate [stroma_0] <-> Formate [cytosol_0]
   Genes: unknown gene

44. formate transport via diffusion (extracellular to periplasm) (rxn08525_m0)
   Formate [mitochondria_0] <-> Formate [cytosol_0]
   Genes: unknown gene

45. formate transport via diffusion (extracellular to periplasm) (rxn08525_v0)
   Formate [vacuole_0] <-> Formate [cytosol_0]
   Genes: unknown gene

46. formate transport via diffusion (extracellular to periplasm) (rxn08525_x0)
   Formate [peroxisome_0] <-> Formate [cytosol_0]
   Genes: unknown gene

47. L-glutamate transport via diffusion (extracellular to periplasm) (rxn08633_d0)
   L-Glutamate [stroma_0] <-> L-Glutamate [cytosol_0]
   Genes: unknown gene

48. L-glutamate transport via diffusion (extracellular to periplasm) (rxn08633_m0)
   L-Glutamate [mitochondria_0] <-> L-Glutamate [cytosol_0]
   Genes: unknown gene

49. L-glutamate transport via diffusion (extracellular to periplasm) (rxn08633_x0)
   L-Glutamate [peroxisome_0] <-> L-Glutamate [cytosol_0]
   Genes: unknown gene

50. GTP transport via diffusion (extracellular to periplasm) (rxn08680_d0)
   GTP [stroma_0] <-> GTP [cytosol_0]
   Genes: unknown gene

51. GTP transport via diffusion (extracellular to periplasm) (rxn08680_m0)
   GTP [mitochondria_0] <-> GTP [cytosol_0]
   Genes: unknown gene

52. GTP transport via diffusion (extracellular to periplasm) (rxn08680_v0)
   GTP [vacuole_0] <-> GTP [cytosol_0]
   Genes: unknown gene

53. h2s transport (periplasm) (rxn08689_d0)
   H2S [stroma_0] <-> H2S [cytosol_0]
   Genes: unknown gene

54. h2s transport (periplasm) (rxn08689_m0)
   H2S [mitochondria_0] <-> H2S [cytosol_0]
   Genes: unknown gene

55. Hexadecanoate transport via facilitated irreversible diffusion (extracellular to periplasm) (rxn08704_d0)
   Palmitate [stroma_0] <-> Palmitate [cytosol_0]
   Genes: unknown gene

56. L-histidine transport via diffusion (extracellular to periplasm) (rxn08721_d0)
   L-Histidine [stroma_0] <-> L-Histidine [cytosol_0]
   Genes: unknown gene

57. L-histidine transport via diffusion (extracellular to periplasm) (rxn08721_m0)
   L-Histidine [mitochondria_0] <-> L-Histidine [cytosol_0]
   Genes: unknown gene

58. L-histidine transport via diffusion (extracellular to periplasm) (rxn08721_x0)
   L-Histidine [peroxisome_0] <-> L-Histidine [cytosol_0]
   Genes: unknown gene

59. proton transport via diffusion (extracellular to periplasm) (rxn08730_c0)
   H+ [extracellular_0] <-> H+ [cytosol_0]
   Genes: unknown gene

60. proton transport via diffusion (extracellular to periplasm) (rxn08730_d0)
   H+ [stroma_0] <-> H+ [cytosol_0]
   Genes: unknown gene

61. proton transport via diffusion (extracellular to periplasm) (rxn08730_m0)
   H+ [mitochondria_0] <-> H+ [cytosol_0]
   Genes: unknown gene

62. proton transport via diffusion (extracellular to periplasm) (rxn08730_v0)
   H+ [vacuole_0] <-> H+ [cytosol_0]
   Genes: unknown gene

63. L-isoleucine transport via diffusion (extracellular to periplasm) (rxn08747_d0)
   L-Isoleucine [stroma_0] <-> L-Isoleucine [cytosol_0]
   Genes: unknown gene

64. L-isoleucine transport via diffusion (extracellular to periplasm) (rxn08747_m0)
   L-Isoleucine [mitochondria_0] <-> L-Isoleucine [cytosol_0]
   Genes: unknown gene

65. L-isoleucine transport via diffusion (extracellular to periplasm) (rxn08747_x0)
   L-Isoleucine [peroxisome_0] <-> L-Isoleucine [cytosol_0]
   Genes: unknown gene

66. IMP transport via diffusion (extracellular to periplasm) (rxn08749_d0)
   IMP [stroma_0] <-> IMP [cytosol_0]
   Genes: unknown gene

67. L-leucine transport via diffusion (extracellular to periplasm) (rxn08786_d0)
   L-Leucine [stroma_0] <-> L-Leucine [cytosol_0]
   Genes: unknown gene

68. L-leucine transport via diffusion (extracellular to periplasm) (rxn08786_m0)
   L-Leucine [mitochondria_0] <-> L-Leucine [cytosol_0]
   Genes: unknown gene

69. L-leucine transport via diffusion (extracellular to periplasm) (rxn08786_x0)
   L-Leucine [peroxisome_0] <-> L-Leucine [cytosol_0]
   Genes: unknown gene

70. L-lysine transport via diffusion (extracellular to periplasm) (rxn08856_d0)
   L-Lysine [stroma_0] <-> L-Lysine [cytosol_0]
   Genes: unknown gene

71. L-lysine transport via diffusion (extracellular to periplasm) (rxn08856_m0)
   L-Lysine [mitochondria_0] <-> L-Lysine [cytosol_0]
   Genes: unknown gene

72. L-lysine transport via diffusion (extracellular to periplasm) (rxn08856_x0)
   L-Lysine [peroxisome_0] <-> L-Lysine [cytosol_0]
   Genes: unknown gene

73. L-methionine transport via diffusion (extracellular to periplasm) (rxn08920_d0)
   L-Methionine [stroma_0] <-> L-Methionine [cytosol_0]
   Genes: unknown gene

74. L-methionine transport via diffusion (extracellular to periplasm) (rxn08920_m0)
   L-Methionine [mitochondria_0] <-> L-Methionine [cytosol_0]
   Genes: unknown gene

75. L-methionine transport via diffusion (extracellular to periplasm) (rxn08920_x0)
   L-Methionine [peroxisome_0] <-> L-Methionine [cytosol_0]
   Genes: unknown gene

76. nitrite transport via diffusion (extracellular to periplasm) (rxn08999_c0)
   Nitrite [extracellular_0] <-> Nitrite [cytosol_0]
   Genes: unknown gene

77. nitrite transport via diffusion (extracellular to periplasm) (rxn08999_d0)
   Nitrite [stroma_0] <-> Nitrite [cytosol_0]
   Genes: unknown gene

78. nitrite transport via diffusion (extracellular to periplasm) (rxn08999_m0)
   Nitrite [mitochondria_0] <-> Nitrite [cytosol_0]
   Genes: unknown gene

79. nitrate transport via diffusion (extracellular to periplasm) (rxn09005_c0)
   Nitrate [extracellular_0] <-> Nitrate [cytosol_0]
   Genes: unknown gene

80. nitrate transport via diffusion (extracellular to periplasm) (rxn09005_d0)
   Nitrate [stroma_0] <-> Nitrate [cytosol_0]
   Genes: unknown gene

81. nitrate transport via diffusion (extracellular to periplasm) (rxn09005_m0)
   Nitrate [mitochondria_0] <-> Nitrate [cytosol_0]
   Genes: unknown gene

82. Octadecanoate transport via facilitated irreversible diffusion (extracellular to periplasm) (rxn09034_d0)
   ocdca [stroma_0] <-> ocdca [cytosol_0]
   Genes: unknown gene

83. ornithine transport via diffusion (extracellular to periplasm) (rxn09048_d0)
   Ornithine [cytosol_0] <-> Ornithine [stroma_0]
   Genes: unknown gene

84. ornithine transport via diffusion (extracellular to periplasm) (rxn09048_m0)
   Ornithine [cytosol_0] <-> Ornithine [mitochondria_0]
   Genes: unknown gene

85. ornithine transport via diffusion (extracellular to periplasm) (rxn09048_x0)
   Ornithine [cytosol_0] <-> Ornithine [peroxisome_0]
   Genes: unknown gene

86. Orotate transport via diffusion (extracellular to periplasm) (rxn09050_m0)
   Orotate [mitochondria_0] <-> Orotate [cytosol_0]
   Genes: unknown gene

87. L-phenylalanine transport via diffusion (extracellular to periplasm) (rxn09118_d0)
   L-Phenylalanine [stroma_0] <-> L-Phenylalanine [cytosol_0]
   Genes: unknown gene

88. L-phenylalanine transport via diffusion (extracellular to periplasm) (rxn09118_m0)
   L-Phenylalanine [mitochondria_0] <-> L-Phenylalanine [cytosol_0]
   Genes: unknown gene

89. L-phenylalanine transport via diffusion (extracellular to periplasm) (rxn09118_x0)
   L-Phenylalanine [peroxisome_0] <-> L-Phenylalanine [cytosol_0]
   Genes: unknown gene

90. phosphate transport via diffusion (extracellular to periplasm) (rxn09121_c0)
   Phosphate [extracellular_0] <-> Phosphate [cytosol_0]
   Genes: unknown gene

91. phosphate transport via diffusion (extracellular to periplasm) (rxn09121_d0)
   Phosphate [stroma_0] <-> Phosphate [cytosol_0]
   Genes: unknown gene

92. phosphate transport via diffusion (extracellular to periplasm) (rxn09121_m0)
   Phosphate [mitochondria_0] <-> Phosphate [cytosol_0]
   Genes: unknown gene

93. L-proline transport via diffusion (extracellular to periplasm) (rxn09193_d0)
   L-Proline [stroma_0] <-> L-Proline [cytosol_0]
   Genes: unknown gene

94. L-proline transport via diffusion (extracellular to periplasm) (rxn09193_m0)
   L-Proline [mitochondria_0] <-> L-Proline [cytosol_0]
   Genes: unknown gene

95. L-proline transport via diffusion (extracellular to periplasm) (rxn09193_x0)
   L-Proline [peroxisome_0] <-> L-Proline [cytosol_0]
   Genes: unknown gene

96. L-serine transport via diffusion (extracellular to periplasm) (rxn09248_d0)
   L-Serine [stroma_0] <-> L-Serine [cytosol_0]
   Genes: unknown gene

97. L-serine transport via diffusion (extracellular to periplasm) (rxn09248_m0)
   L-Serine [mitochondria_0] <-> L-Serine [cytosol_0]
   Genes: unknown gene

98. L-serine transport via diffusion (extracellular to periplasm) (rxn09248_x0)
   L-Serine [peroxisome_0] <-> L-Serine [cytosol_0]
   Genes: unknown gene

99. sucrose transport transport via diffusion (extracellular to periplasm) (rxn09275_c0)
   Sucrose [extracellular_0] <-> Sucrose [cytosol_0]
   Genes: unknown gene

100. sucrose transport transport via diffusion (extracellular to periplasm) (rxn09275_d0)
   Sucrose [stroma_0] <-> Sucrose [cytosol_0]
   Genes: unknown gene

101. sucrose transport transport via diffusion (extracellular to periplasm) (rxn09275_v0)
   Sucrose [vacuole_0] <-> Sucrose [cytosol_0]
   Genes: unknown gene

102. Thiamine transport via diffusion (extracellular to periplasm) (rxn09300_d0)
   Thiamin [stroma_0] <-> Thiamin [cytosol_0]
   Genes: unknown gene

103. L-threonine transport via diffusion (extracellular to periplasm) (rxn09307_d0)
   L-Threonine [stroma_0] <-> L-Threonine [cytosol_0]
   Genes: unknown gene

104. L-threonine transport via diffusion (extracellular to periplasm) (rxn09307_m0)
   L-Threonine [mitochondria_0] <-> L-Threonine [cytosol_0]
   Genes: unknown gene

105. L-threonine transport via diffusion (extracellular to periplasm) (rxn09307_x0)
   L-Threonine [peroxisome_0] <-> L-Threonine [cytosol_0]
   Genes: unknown gene

106. L-tyrosine transport via diffusion (extracellular to periplasm) (rxn09339_d0)
   L-Tyrosine [stroma_0] <-> L-Tyrosine [cytosol_0]
   Genes: unknown gene

107. L-tyrosine transport via diffusion (extracellular to periplasm) (rxn09339_m0)
   L-Tyrosine [mitochondria_0] <-> L-Tyrosine [cytosol_0]
   Genes: unknown gene

108. L-tyrosine transport via diffusion (extracellular to periplasm) (rxn09339_x0)
   L-Tyrosine [peroxisome_0] <-> L-Tyrosine [cytosol_0]
   Genes: unknown gene

109. uracil transport via diffusion (extracellular to periplasm) (rxn09366_d0)
   Uracil [stroma_0] <-> Uracil [cytosol_0]
   Genes: unknown gene

110. dTTP reversible uniport (rxn09686_d0)
   TTP [stroma_0] <-> TTP [cytosol_0]
   Genes: unknown gene

111. dTTP reversible uniport (rxn09686_m0)
   TTP [mitochondria_0] <-> TTP [cytosol_0]
   Genes: unknown gene

112. dTTP reversible uniport (rxn09686_v0)
   TTP [vacuole_0] <-> TTP [cytosol_0]
   Genes: unknown gene

113. Transport of tetrahydrofolate mitochondrial d0 (rxn09711_d0)
   Tetrahydrofolate [stroma_0] <-> Tetrahydrofolate [cytosol_0]
   Genes: Sobic.001G101100.1 or Sobic.001G058600.1 or Sobic.001G100800.1 or Sobic.002G048700.1

114. Transport of tetrahydrofolate mitochondrial m0 (rxn09711_m0)
   Tetrahydrofolate [mitochondria_0] <-> Tetrahydrofolate [cytosol_0]
   Genes: Sobic.001G101100.1 or Sobic.001G058600.1 or Sobic.001G100800.1 or Sobic.002G048700.1

115. Transport of tetrahydrofolate mitochondrial v0 (rxn09711_v0)
   Tetrahydrofolate [vacuole_0] <-> Tetrahydrofolate [cytosol_0]
   Genes: Sobic.001G101100.1 or Sobic.001G058600.1 or Sobic.001G100800.1 or Sobic.002G048700.1

116. Transport of pyruvate mitochondrial m0 (rxn09717_m0)
   Pyruvate [mitochondria_0] + H+ [mitochondria_0] <-> Pyruvate [cytosol_0] + H+ [cytosol_0]
   Genes: Sobic.002G186500.1

117. NH3 mitochondrial transport (rxn09736_c0)
   NH3 [extracellular_0] <-> NH3 [cytosol_0]
   Genes: unknown gene

118. NH3 mitochondrial transport (rxn09736_d0)
   NH3 [stroma_0] <-> NH3 [cytosol_0]
   Genes: unknown gene

119. NH3 mitochondrial transport (rxn09736_m0)
   NH3 [mitochondria_0] <-> NH3 [cytosol_0]
   Genes: unknown gene

120. Tricarboxylate transport protein d0 (rxn09777_d0)
   Citrate [stroma_0] + Isocitrate [cytosol_0] <-> Citrate [cytosol_0] + Isocitrate [stroma_0]
   Genes: unknown gene

121. Tricarboxylate transport protein m0 (rxn09777_m0)
   Citrate [mitochondria_0] + Isocitrate [cytosol_0] <-> Citrate [cytosol_0] + Isocitrate [mitochondria_0]
   Genes: unknown gene

122. Tricarboxylate transport protein x0 (rxn09777_x0)
   Citrate [peroxisome_0] + Isocitrate [cytosol_0] <-> Citrate [cytosol_0] + Isocitrate [peroxisome_0]
   Genes: unknown gene

123. S-Adenosyl-L-methionine reversible transport, mitochondrial (rxn09784_d0)
   S-Adenosyl-L-methionine [stroma_0] <-> S-Adenosyl-L-methionine [cytosol_0]
   Genes: unknown gene

124. S-Adenosyl-L-methionine reversible transport, mitochondrial (rxn09784_m0)
   S-Adenosyl-L-methionine [mitochondria_0] <-> S-Adenosyl-L-methionine [cytosol_0]
   Genes: unknown gene

125. Transport of S adenosyl L homocysteine mitochondrial d0 (rxn09785_d0)
   S-Adenosyl-homocysteine [stroma_0] <-> S-Adenosyl-homocysteine [cytosol_0]
   Genes: unknown gene

126. Transport of S adenosyl L homocysteine mitochondrial m0 (rxn09785_m0)
   S-Adenosyl-homocysteine [mitochondria_0] <-> S-Adenosyl-homocysteine [cytosol_0]
   Genes: unknown gene

127. 4-Hydroxybenzoate mitochondrial transport (rxn09792_m0)
   4-Hydroxybenzoate [mitochondria_0] <-> 4-Hydroxybenzoate [cytosol_0]
   Genes: unknown gene

128. 4-Aminobenzoate mitochondrial transport via diffusion (rxn09794_d0)
   ABEE [stroma_0] <-> ABEE [cytosol_0]
   Genes: unknown gene

129. 4-Aminobenzoate mitochondrial transport via diffusion (rxn09794_m0)
   ABEE [mitochondria_0] <-> ABEE [cytosol_0]
   Genes: unknown gene

130. (S)-Dihydrooroate nuclear transport (rxn09817_d0)
   S-Dihydroorotate [stroma_0] <-> S-Dihydroorotate [cytosol_0]
   Genes: unknown gene

131. (S)-Dihydrooroate nuclear transport (rxn09817_m0)
   S-Dihydroorotate [mitochondria_0] <-> S-Dihydroorotate [cytosol_0]
   Genes: unknown gene

132. glyoxylate transport, peroxisomal (rxn09839_d0)
   Glyoxalate [stroma_0] <-> Glyoxalate [cytosol_0]
   Genes: unknown gene

133. glyoxylate transport, peroxisomal (rxn09839_m0)
   Glyoxalate [mitochondria_0] <-> Glyoxalate [cytosol_0]
   Genes: unknown gene

134. glyoxylate transport, peroxisomal (rxn09839_x0)
   Glyoxalate [peroxisome_0] <-> Glyoxalate [cytosol_0]
   Genes: unknown gene

135. CO transporter via diffusion (rxn10480_c0)
   CO [extracellular_0] <-> CO [cytosol_0]
   Genes: unknown gene

136. CO transporter via diffusion (rxn10480_d0)
   CO [stroma_0] <-> CO [cytosol_0]
   Genes: unknown gene

137. CO transporter via diffusion (rxn10480_m0)
   CO [mitochondria_0] <-> CO [cytosol_0]
   Genes: unknown gene

138. CO transporter via diffusion (rxn10480_v0)
   CO [vacuole_0] <-> CO [cytosol_0]
   Genes: unknown gene

139. CO transporter via diffusion (rxn10480_x0)
   CO [peroxisome_0] <-> CO [cytosol_0]
   Genes: unknown gene

140. H2CO3 transport (rxn10826_d0)
   H2CO3 [stroma_0] <-> H2CO3 [cytosol_0]
   Genes: unknown gene

141. H2CO3 transport (rxn10826_m0)
   H2CO3 [mitochondria_0] <-> H2CO3 [cytosol_0]
   Genes: unknown gene

142. H2CO3 transport (rxn10826_v0)
   H2CO3 [vacuole_0] <-> H2CO3 [cytosol_0]
   Genes: unknown gene

143. H2CO3 transport (rxn10826_x0)
   H2CO3 [peroxisome_0] <-> H2CO3 [cytosol_0]
   Genes: unknown gene

144. CoA transporter (rxn10832_d0)
   CoA [stroma_0] <-> CoA [cytosol_0]
   Genes: unknown gene

145. CoA transporter (rxn10832_m0)
   CoA [mitochondria_0] <-> CoA [cytosol_0]
   Genes: unknown gene

146. Nicotinamide transport d0 (rxn10867_d0)
   Nicotinamide [stroma_0] <-> Nicotinamide [cytosol_0]
   Genes: unknown gene

147. Nicotinamide transport m0 (rxn10867_m0)
   Nicotinamide [mitochondria_0] <-> Nicotinamide [cytosol_0]
   Genes: unknown gene

148. EX_akg_e (rxn10923_d0)
   2-Oxoglutarate [stroma_0] <-> 2-Oxoglutarate [cytosol_0]
   Genes: unknown gene

149. EX_akg_e (rxn10923_m0)
   2-Oxoglutarate [mitochondria_0] <-> 2-Oxoglutarate [cytosol_0]
   Genes: unknown gene

150. EX_akg_e (rxn10923_x0)
   2-Oxoglutarate [peroxisome_0] <-> 2-Oxoglutarate [cytosol_0]
   Genes: unknown gene

151. EX_succ_e (rxn10952_d0)
   Succinate [stroma_0] <-> Succinate [cytosol_0]
   Genes: unknown gene

152. EX_succ_e (rxn10952_m0)
   Succinate [mitochondria_0] <-> Succinate [cytosol_0]
   Genes: unknown gene

153. EX_succ_e (rxn10952_x0)
   Succinate [peroxisome_0] <-> Succinate [cytosol_0]
   Genes: unknown gene

154. EX_fum_e (rxn11013_d0)
   Fumarate [stroma_0] <-> Fumarate [cytosol_0]
   Genes: unknown gene

155. EX_fum_e (rxn11013_m0)
   Fumarate [mitochondria_0] <-> Fumarate [cytosol_0]
   Genes: unknown gene

156. EX_fum_e (rxn11013_x0)
   Fumarate [peroxisome_0] <-> Fumarate [cytosol_0]
   Genes: unknown gene

157. transport of glycolate [cytosol-extraorganism](passive) (rxn12426_d0)
   Glycolate [stroma_0] <-> Glycolate [cytosol_0]
   Genes: unknown gene

158. transport of glycolate [cytosol-extraorganism](passive) (rxn12426_m0)
   Glycolate [mitochondria_0] <-> Glycolate [cytosol_0]
   Genes: unknown gene

159. transport of glycolate [cytosol-extraorganism](passive) (rxn12426_x0)
   Glycolate [peroxisome_0] <-> Glycolate [cytosol_0]
   Genes: unknown gene

160. acetyl-CoA transport, nuclear (rxn13213_d0)
   Acetyl-CoA [stroma_0] <-> Acetyl-CoA [cytosol_0]
   Genes: unknown gene

161. acetyl-CoA transport, nuclear (rxn13213_m0)
   Acetyl-CoA [mitochondria_0] <-> Acetyl-CoA [cytosol_0]
   Genes: unknown gene

162. farnesyl diphosphate transport (mitochondrial) (rxn13290_d0)
   Farnesyldiphosphate [stroma_0] <-> Farnesyldiphosphate [cytosol_0]
   Genes: unknown gene

163. NADP transporter (rxn13360_d0)
   NADP [stroma_0] <-> NADP [cytosol_0]
   Genes: unknown gene

164. NADP transporter (rxn13360_m0)
   NADP [mitochondria_0] <-> NADP [cytosol_0]
   Genes: unknown gene

165. NAD plus transport Peroxisomal membrane d0 (rxn13361_d0)
   NAD [stroma_0] <-> NAD [cytosol_0]
   Genes: unknown gene

166. NAD plus transport Peroxisomal membrane m0 (rxn13361_m0)
   NAD [mitochondria_0] <-> NAD [cytosol_0]
   Genes: unknown gene

167. Oxaloacetate transport (rxn13365_d0)
   Oxaloacetate [stroma_0] <-> Oxaloacetate [cytosol_0]
   Genes: unknown gene

168. Oxaloacetate transport (rxn13365_m0)
   Oxaloacetate [mitochondria_0] <-> Oxaloacetate [cytosol_0]
   Genes: unknown gene

169. Oxaloacetate transport (rxn13365_x0)
   Oxaloacetate [peroxisome_0] <-> Oxaloacetate [cytosol_0]
   Genes: unknown gene

170. NADH dehydrogenase (ubiquinone-8 & 4 protons) (rxn13726_j0), EC 1.6.5.3
   NADH [mitochondria_0] + 5 H+ [mitochondria_0] + Ubiquinone-8 [mitochondria_0] -> NAD [mitochondria_0] + 4 H+ [mitochondria_IMMem_0] + Ubiquinol-8 [mitochondria_0]
   Genes: Sobic.K027200.1 or Sobic.009G176000.1 or Sobic.001G282500.1 or Sobic.001G473400.1 or Sobic.009G062000.1 or Sobic.001G392800.1 or Sobic.003G170300.1 or Sobic.001G404800.1 or Sobic.004G344800.1 or Sobic.001G286200.1 or Sobic.009G212200.1 or Sobic.004G183200.1 or Sobic.001G519000.1 or Sobic.001G304400.1 or Sobic.010G264300.1 or Sobic.002G396700.1 or Sobic.009G191400.1 or Sobic.001G115700.1 or Sobic.K004200.1 or Sobic.002G356400.1 or Sobic.007G172300.1 or Sobic.007G051000.1 or (Sobic.003G279200.1 or Sobic.009G209400.1) or (Sobic.001G073600.1 or Sobic.K036700.1)

171. deoxyadenosine transport (rxn13822_d0)
   5'-Deoxyadenosine [stroma_0] <-> 5'-Deoxyadenosine [cytosol_0]
   Genes: unknown gene

172. deoxyadenosine transport (rxn13822_m0)
   5'-Deoxyadenosine [mitochondria_0] <-> 5'-Deoxyadenosine [cytosol_0]
   Genes: unknown gene

173. TRANS-RXNAVI-26408 (rxn28606_d0)
   Oleate [stroma_0] <-> Oleate [cytosol_0]
   Genes: unknown gene

174. EX_gln_L_e (rxn29086_d0)
   L-Glutamine [stroma_0] <-> L-Glutamine [cytosol_0]
   Genes: unknown gene

175. EX_gln_L_e (rxn29086_m0)
   L-Glutamine [mitochondria_0] <-> L-Glutamine [cytosol_0]
   Genes: unknown gene

176. EX_gln_L_e (rxn29086_x0)
   L-Glutamine [peroxisome_0] <-> L-Glutamine [cytosol_0]
   Genes: unknown gene

177. TRANS-RXN0-240.cp (rxn29122_m0)
   BIOT [mitochondria_0] <-> BIOT [cytosol_0]
   Genes: unknown gene

178. JM_Cre_737 (rxn29240_d0)
   ATP [cytosol_0] + ADP [stroma_0] <-> ATP [stroma_0] + ADP [cytosol_0]
   Genes: unknown gene

179. JM_Cre_737 (rxn29240_m0)
   ATP [cytosol_0] + ADP [mitochondria_0] <-> ATP [mitochondria_0] + ADP [cytosol_0]
   Genes: unknown gene

180. JM_Cre_737 (rxn29240_v0)
   ATP [cytosol_0] + ADP [vacuole_0] <-> ATP [vacuole_0] + ADP [cytosol_0]
   Genes: unknown gene

181. TRANS-RXNAVI-12503.ce (rxn29246_d0)
   beta-D-Glucose 6-phosphate [stroma_0] <-> beta-D-Glucose 6-phosphate [cytosol_0]
   Genes: unknown gene

182. ABC TRANSPORTER 1 (rxn29318_d0)
   ATP [stroma_0] <-> ATP [cytosol_0]
   Genes: unknown gene

183. ABC TRANSPORTER 1 (rxn29318_m0)
   ATP [mitochondria_0] <-> ATP [cytosol_0]
   Genes: unknown gene

184. ABC TRANSPORTER 1 (rxn29318_v0)
   ATP [vacuole_0] <-> ATP [cytosol_0]
   Genes: unknown gene

185. CTP transport via diffusion (rxn29325_d0)
   CTP [stroma_0] <-> CTP [cytosol_0]
   Genes: unknown gene

186. CTP transport via diffusion (rxn29325_m0)
   CTP [mitochondria_0] <-> CTP [cytosol_0]
   Genes: unknown gene

187. CTP transport via diffusion (rxn29325_v0)
   CTP [vacuole_0] <-> CTP [cytosol_0]
   Genes: unknown gene

188. TRANS-RXNAVI-26378 (rxn29342_d0)
   UTP [stroma_0] <-> UTP [cytosol_0]
   Genes: unknown gene

189. TRANS-RXNAVI-26378 (rxn29342_m0)
   UTP [mitochondria_0] <-> UTP [cytosol_0]
   Genes: unknown gene

190. TRANS-RXNAVI-26378 (rxn29342_v0)
   UTP [vacuole_0] <-> UTP [cytosol_0]
   Genes: unknown gene

191. PPI transport (rxn29733_d0)
   PPi [stroma_0] <-> PPi [cytosol_0]
   Genes: unknown gene

192. PPI transport (rxn29733_m0)
   PPi [mitochondria_0] <-> PPi [cytosol_0]
   Genes: unknown gene

193. PPI transport (rxn29733_v0)
   PPi [vacuole_0] <-> PPi [cytosol_0]
   Genes: unknown gene

194. PPI transport (rxn29733_x0)
   PPi [peroxisome_0] <-> PPi [cytosol_0]
   Genes: unknown gene

195. TRANS-RXNAVI-26920.ce (rxn29785_d0)
   NADH [stroma_0] <-> NADH [cytosol_0]
   Genes: unknown gene

196. TRANS-RXNAVI-26920.ce (rxn29785_m0)
   NADH [mitochondria_0] <-> NADH [cytosol_0]
   Genes: unknown gene

197. Ex16 (rxn31154_d0)
   hn [extracellular_0] <-> hn [stroma_0]
   Genes: unknown gene

198. AMP transport via diffusion (rxn31160_m0)
   AMP [mitochondria_0] <-> AMP [cytosol_0]
   Genes: unknown gene

199. JM_Cre_725 (rxn31167_d0)
   Glyceraldehyde3-phosphate [stroma_0] <-> Glyceraldehyde3-phosphate [cytosol_0]
   Genes: unknown gene

200. JM_Cre_725 (rxn31167_m0)
   Glyceraldehyde3-phosphate [mitochondria_0] <-> Glyceraldehyde3-phosphate [cytosol_0]
   Genes: unknown gene

201. JM_Cre_725 (rxn31167_x0)
   Glyceraldehyde3-phosphate [peroxisome_0] <-> Glyceraldehyde3-phosphate [cytosol_0]
   Genes: unknown gene

202. TCP8 (rxn31168_d0)
   Glycerone-phosphate [stroma_0] <-> Glycerone-phosphate [cytosol_0]
   Genes: unknown gene

203. TCP8 (rxn31168_m0)
   Glycerone-phosphate [mitochondria_0] <-> Glycerone-phosphate [cytosol_0]
   Genes: unknown gene

204. TCP8 (rxn31168_x0)
   Glycerone-phosphate [peroxisome_0] <-> Glycerone-phosphate [cytosol_0]
   Genes: unknown gene

205. TPT APE2 ACCLIMATION OF PHOTOSYNTHESIS TO ENVIRONMENT d0 (rxn31169_d0)
   3-Phosphoglycerate [stroma_0] <-> 3-Phosphoglycerate [cytosol_0]
   Genes: unknown gene

206. TPT APE2 ACCLIMATION OF PHOTOSYNTHESIS TO ENVIRONMENT m0 (rxn31169_m0)
   3-Phosphoglycerate [mitochondria_0] <-> 3-Phosphoglycerate [cytosol_0]
   Genes: unknown gene

207. TPT APE2 ACCLIMATION OF PHOTOSYNTHESIS TO ENVIRONMENT x0 (rxn31169_x0)
   3-Phosphoglycerate [peroxisome_0] <-> 3-Phosphoglycerate [cytosol_0]
   Genes: unknown gene

208. AMP transport via diffusion (rxn31358_d0)
   AMP [stroma_0] <-> AMP [cytosol_0]
   Genes: unknown gene

209. 10-Formyltetrahydrofolate transport via diffusion (rxn31828_d0)
   10-Formyltetrahydrofolate [stroma_0] <-> 10-Formyltetrahydrofolate [cytosol_0]
   Genes: Sobic.001G101100.1 or Sobic.001G058600.1 or Sobic.001G100800.1 or Sobic.002G048700.1

210. 10-Formyltetrahydrofolate transport via diffusion (rxn31828_m0)
   10-Formyltetrahydrofolate [mitochondria_0] <-> 10-Formyltetrahydrofolate [cytosol_0]
   Genes: Sobic.001G101100.1 or Sobic.001G058600.1 or Sobic.001G100800.1 or Sobic.002G048700.1

211. 10-Formyltetrahydrofolate transport via diffusion (rxn31828_v0)
   10-Formyltetrahydrofolate [vacuole_0] <-> 10-Formyltetrahydrofolate [cytosol_0]
   Genes: Sobic.001G101100.1 or Sobic.001G058600.1 or Sobic.001G100800.1 or Sobic.002G048700.1

212. d0 (rxn31927_d0)
   Thiamine phosphate [stroma_0] <-> Thiamine phosphate [cytosol_0]
   Genes: unknown gene

213. d0 (rxn32037_d0)
   Pyridoxine phosphate [stroma_0] <-> Pyridoxine phosphate [cytosol_0]
   Genes: unknown gene

214. m0 (rxn32037_m0)
   Pyridoxine phosphate [mitochondria_0] <-> Pyridoxine phosphate [cytosol_0]
   Genes: unknown gene

215. x0 (rxn32037_x0)
   Pyridoxine phosphate [peroxisome_0] <-> Pyridoxine phosphate [cytosol_0]
   Genes: unknown gene

216. D-glycerate transport via diffusion (rxn32435_d0)
   Glycerate [stroma_0] <-> Glycerate [cytosol_0]
   Genes: unknown gene

217. D-glycerate transport via diffusion (rxn32435_m0)
   Glycerate [mitochondria_0] <-> Glycerate [cytosol_0]
   Genes: unknown gene

218. D-glycerate transport via diffusion (rxn32435_x0)
   Glycerate [peroxisome_0] <-> Glycerate [cytosol_0]
   Genes: unknown gene

219. JM_Cre_685 (rxn32592_d0)
   Chorismate [stroma_0] <-> Chorismate [cytosol_0]
   Genes: unknown gene

220. JM_Cre_685 (rxn32592_m0)
   Chorismate [mitochondria_0] <-> Chorismate [cytosol_0]
   Genes: unknown gene

221. JM_Cre_685 (rxn32592_x0)
   Chorismate [peroxisome_0] <-> Chorismate [cytosol_0]
   Genes: unknown gene

222. d0 (rxn32628_d0)
   5-Formyltetrahydrofolate [stroma_0] <-> 5-Formyltetrahydrofolate [cytosol_0]
   Genes: Sobic.001G101100.1 or Sobic.001G058600.1 or Sobic.001G100800.1 or Sobic.002G048700.1

223. m0 (rxn32628_m0)
   5-Formyltetrahydrofolate [mitochondria_0] <-> 5-Formyltetrahydrofolate [cytosol_0]
   Genes: Sobic.001G101100.1 or Sobic.001G058600.1 or Sobic.001G100800.1 or Sobic.002G048700.1

224. v0 (rxn32628_v0)
   5-Formyltetrahydrofolate [vacuole_0] <-> 5-Formyltetrahydrofolate [cytosol_0]
   Genes: Sobic.001G101100.1 or Sobic.001G058600.1 or Sobic.001G100800.1 or Sobic.002G048700.1

225. d0 (rxn33186_d0)
   NADPH [stroma_0] <-> NADPH [cytosol_0]
   Genes: unknown gene

226. m0 (rxn33186_m0)
   NADPH [mitochondria_0] <-> NADPH [cytosol_0]
   Genes: unknown gene

227. dimethylallyl-diphosphate transport (rxn34362_d0)
   DMAPP [stroma_0] <-> DMAPP [cytosol_0]
   Genes: unknown gene

228. beta fructose 6 phosphate transport chloroplast d0 (rxn34364_d0)
   6-O-phosphonato-beta-D-fructofuranose [stroma_0] <-> 6-O-phosphonato-beta-D-fructofuranose [cytosol_0]
   Genes: unknown gene

229. KAPA transport Peroxisomal membrane m0 (rxn38788_m0)
   8-Amino-7-oxononanoate [mitochondria_0] <-> 8-Amino-7-oxononanoate [cytosol_0]
   Genes: unknown gene

230. KAPA transport Peroxisomal membrane x0 (rxn38788_x0)
   8-Amino-7-oxononanoate [peroxisome_0] <-> 8-Amino-7-oxononanoate [cytosol_0]
   Genes: unknown gene

231. hydroxymethyldihydropterin transport Mitochondrial membrane m0 (rxn38795_m0)
   6-hydroxymethyl dihydropterin [mitochondria_0] <-> 6-hydroxymethyl dihydropterin [cytosol_0]
   Genes: unknown gene

232. 5-Methyltetrahydrofolate transport via diffusion (rxn39241_d0)
   5-Methyltetrahydrofolate [cytosol_0] <-> 5-Methyltetrahydrofolate [stroma_0]
   Genes: Sobic.001G101100.1 or Sobic.001G058600.1 or Sobic.001G100800.1 or Sobic.002G048700.1

233. 5-Methyltetrahydrofolate transport via diffusion (rxn39241_m0)
   5-Methyltetrahydrofolate [cytosol_0] <-> 5-Methyltetrahydrofolate [mitochondria_0]
   Genes: Sobic.001G101100.1 or Sobic.001G058600.1 or Sobic.001G100800.1 or Sobic.002G048700.1

234. 5-Methyltetrahydrofolate transport via diffusion (rxn39241_v0)
   5-Methyltetrahydrofolate [cytosol_0] <-> 5-Methyltetrahydrofolate [vacuole_0]
   Genes: Sobic.001G101100.1 or Sobic.001G058600.1 or Sobic.001G100800.1 or Sobic.002G048700.1

235. 5,10-Methylenetetrahydrofolate transport, diffusion (rxn39242_d0)
   5-10-Methylenetetrahydrofolate [cytosol_0] <-> 5-10-Methylenetetrahydrofolate [stroma_0]
   Genes: Sobic.001G101100.1 or Sobic.001G058600.1 or Sobic.001G100800.1 or Sobic.002G048700.1

236. 5,10-Methylenetetrahydrofolate transport, diffusion (rxn39242_m0)
   5-10-Methylenetetrahydrofolate [cytosol_0] <-> 5-10-Methylenetetrahydrofolate [mitochondria_0]
   Genes: Sobic.001G101100.1 or Sobic.001G058600.1 or Sobic.001G100800.1 or Sobic.002G048700.1

237. 5,10-Methylenetetrahydrofolate transport, diffusion (rxn39242_v0)
   5-10-Methylenetetrahydrofolate [cytosol_0] <-> 5-10-Methylenetetrahydrofolate [vacuole_0]
   Genes: Sobic.001G101100.1 or Sobic.001G058600.1 or Sobic.001G100800.1 or Sobic.002G048700.1

238. 5 10 Methylenyltetrahydrofolate Transport d0 (rxn39243_d0)
   5-10-Methenyltetrahydrofolate [cytosol_0] <-> 5-10-Methenyltetrahydrofolate [stroma_0]
   Genes: Sobic.001G101100.1 or Sobic.001G058600.1 or Sobic.001G100800.1 or Sobic.002G048700.1

239. 5 10 Methylenyltetrahydrofolate Transport m0 (rxn39243_m0)
   5-10-Methenyltetrahydrofolate [cytosol_0] <-> 5-10-Methenyltetrahydrofolate [mitochondria_0]
   Genes: Sobic.001G101100.1 or Sobic.001G058600.1 or Sobic.001G100800.1 or Sobic.002G048700.1

240. 5 10 Methylenyltetrahydrofolate Transport v0 (rxn39243_v0)
   5-10-Methenyltetrahydrofolate [cytosol_0] <-> 5-10-Methenyltetrahydrofolate [vacuole_0]
   Genes: Sobic.001G101100.1 or Sobic.001G058600.1 or Sobic.001G100800.1 or Sobic.002G048700.1

241. Hydrouracil Transport d0 (rxn39244_d0)
   Hydrouracil [cytosol_0] <-> Hydrouracil [stroma_0]
   Genes: unknown gene

242. S Adenosyl 4 methylthio 2 oxobutanoate Transport m0 (rxn39249_m0)
   S-Adenosyl-4-methylthio-2-oxobutanoate [cytosol_0] <-> S-Adenosyl-4-methylthio-2-oxobutanoate [mitochondria_0]
   Genes: unknown gene

243. Solanesyl diphosphate Transport d0 (rxn39253_d0)
   Solanesyl diphosphate [cytosol_0] <-> Solanesyl diphosphate [stroma_0]
   Genes: unknown gene

244. Solanesyl diphosphate Transport m0 (rxn39253_m0)
   Solanesyl diphosphate [cytosol_0] <-> Solanesyl diphosphate [mitochondria_0]
   Genes: unknown gene

245. Ubiquinone 9 Transport m0 (rxn39254_m0)
   2,3-dimethoxy-5-methyl-6-[(2E,6E,10E,14E,18E,22E,26E,30E)-3,7,11,15,19,23,27,31,35-nonamethylhexatriaconta-2,6,10,14,18,22,26,30,34-nonaen-1-yl]benzene-1,4-diol [cytosol_0] <-> 2,3-dimethoxy-5-methyl-6-[(2E,6E,10E,14E,18E,22E,26E,30E)-3,7,11,15,19,23,27,31,35-nonamethylhexatriaconta-2,6,10,14,18,22,26,30,34-nonaen-1-yl]benzene-1,4-diol [mitochondria_0]
   Genes: unknown gene

246. Plastoquinone Transport d0 (rxn39255_d0)
   Plastoquinol-9 [cytosol_0] <-> Plastoquinol-9 [stroma_0]
   Genes: unknown gene

247. cytochrome-c reductase (ubiquinol8: 4 protons translocated) (rxn13689_j0), EC 1.10.2.2
   2 H+ [mitochondria_0] + 2 Cytochrome c3+ [mitochondria_0] + Ubiquinol-8 [mitochondria_0] <-> 4 H+ [mitochondria_IMMem_0] + 2 Cytochrome c2+ [mitochondria_0] + Ubiquinone-8 [mitochondria_0]
   Genes: Sobic.009G204500.1 or Sobic.001G458800.1 or (Sobic.006G058900.1 or Sobic.004G159000.1) or (Sobic.004G170400.1 or Sobic.008G046900.1) or (Sobic.001G047800.1 or Sobic.002G072600.1) or Sobic.010G059300.1 or Sobic.007G171500.1

248. cytochrome c oxidase Complex IV (rxn35347_j0)
   O2 [mitochondria_0] + 8 H+ [mitochondria_0] + 4 Cytochrome c2+ [mitochondria_0] -> 2 H2O [mitochondria_0] + 4 H+ [mitochondria_IMMem_0] + 4 Cytochrome c3+ [mitochondria_0]
   Genes: (Sobic.009G251600.1 or Sobic.003G218400.1) or Sobic.001G074700.1 or (Sobic.002G379000.1 or Sobic.001G350600.1) or Sobic.008G129400.1

Genes: Sobic.001G101100.1, Sobic.001G058600.1, Sobic.001G100800.1, Sobic.002G048700.1, Sobic.002G186500.1, Sobic.009G204500.1, Sobic.001G458800.1, Sobic.006G058900.1, Sobic.004G159000.1, Sobic.004G170400.1, Sobic.008G046900.1, Sobic.001G047800.1, Sobic.002G072600.1, Sobic.010G059300.1, Sobic.007G171500.1, Sobic.K027200.1, Sobic.009G176000.1, Sobic.001G282500.1, Sobic.001G473400.1, Sobic.009G062000.1, Sobic.001G392800.1, Sobic.003G170300.1, Sobic.001G404800.1, Sobic.004G344800.1, Sobic.001G286200.1, Sobic.009G212200.1, Sobic.004G183200.1, Sobic.001G519000.1, Sobic.001G304400.1, Sobic.010G264300.1, Sobic.002G396700.1, Sobic.009G191400.1, Sobic.001G115700.1, Sobic.K004200.1, Sobic.002G356400.1, Sobic.007G172300.1, Sobic.007G051000.1, Sobic.003G279200.1, Sobic.009G209400.1, Sobic.001G073600.1, Sobic.K036700.1, Sobic.009G251600.1, Sobic.003G218400.1, Sobic.001G074700.1, Sobic.002G379000.1, Sobic.001G350600.1, Sobic.008G129400.1